Cardiolipin Biosynthesis CL(i-14:0/a-17:0/i-17:0/i-21:0)[rac] (SMP0422098)

Organism: Mus musculus
Category: Metabolite Pathway / Metabolic

Description:
Cardiolipin (CL) is an important component of the inner mitochondrial membrane where it constitutes about 20% of the total lipid composition. It is essential for the optimal function of numerous enzymes that are involved in mitochondrial energy metabolism (Wikipedia). Cardiolipin biosynthesis occurs mainly in the mitochondria, but there also exists an alternative synthesis route for CDP-diacylglycerol that takes place in the endoplasmic reticulum. This second route may supplement this pathway. All membrane-localized enzymes are coloured dark green in the image. First, dihydroxyacetone phosphate (or glycerone phosphate) from glycolysis is used by the cytosolic enzyme glycerol-3-phosphate dehydrogenase [NAD(+)] to synthesize sn-glycerol 3-phosphate. Second, the mitochondrial outer membrane enzyme glycerol-3-phosphate acyltransferase esterifies an acyl-group to the sn-1 position of sn-glycerol 3-phosphate to form 1-acyl-sn-glycerol 3-phosphate (lysophosphatidic acid or LPA). Third, the enzyme 1-acyl-sn-glycerol-3-phosphate acyltransferase converts LPA into phosphatidic acid (PA or 1,2-diacyl-sn-glycerol 3-phosphate) by esterifying an acyl-group to the sn-2 position of the glycerol backbone. PA is then transferred to the inner mitochondrial membrane to continue cardiolipin synthesis. Fourth, magnesium-dependent phosphatidate cytidylyltransferase catalyzes the conversion of PA into CDP-diacylglycerol. Fifth, CDP-diacylglycerol--glycerol-3-phosphate 3-phosphatidyltransferase synthesizes phosphatidylglycerophosphate (PGP). Sixth, phosphatidylglycerophosphatase and protein-tyrosine phosphatase dephosphorylates PGP to form phosphatidylglycerol (PG). Last, cardiolipin synthase catalyzes the synthesis of cardiolipin by transferring a phosphatidyl group from a second CDP-diacylglycerol to PG. It requires a divalent metal cation cofactor.

References:
PMID 3027100, PMID 3755721, PMID 3015943, PMID 1721057, PMID 16682971, PMID 16141072